One subsystem of 265669.9 (emmamglass/PATHGENN), a genome-scale metabolic model of Listeria monocytogenes serotype 4b str. F2365: 74 reactions and 88 genes.
The model file names no subsystems; reactions are grouped by the subsystem or pathway that their identifiers have in BiGG, VMH, KEGG or MetaCyc, so a group may be only a fragment of its pathway.
The model names genes by KEGG entries, such as gps:C427_1952. These are probably homologs, not this organism's own genes.

- H2O + ATP => ADP + Phosphate + H+ in the cytosol. 3.6.4.9-RXN (EC 3.6.1.15, 3.6.1.3, 3.6.1.5), encoded by gps:C427_1952 or kzo:NCTC404_01161 or aft:BBF96_01750 or cmq:B840_02390 or mmet:MCMEM_1083 or lmf:LMOf2365_1881 or saf:SULAZ_1426 or aaxa:NCTC10138_00241.
- H2O + AMP => Adenosine + Phosphate in the cytosol. 5'-Nucleotidase (EC 3.1.3.5), encoded by pdh:B9T62_01610 or lmf:LMOf2365_0148 or bck:BCO26_2186.
- Phosphate + Adenosine <=> Adenine + Ribose 1-phosphate in the cytosol. Purine Nucleoside Phosphorylase (EC 2.4.2.1), encoded by lmo:lmo1856 or lmf:LMOf2365_1983.
- PRPP + Adenine => PPi + AMP + H+ in the cytosol. ADENPRIBOSYLTRAN-RXN (EC 2.4.2.7, 2.4.2.8), encoded by syf:Synpcc7942_2454 or lmf:LMOf2365_1543.
- H2O + H+ + Adenine <=> HYXN + NH3 in the cytosol. Adenine aminohydrolase (EC 3.5.4.2), encoded by lmog:BN389_17690.
- HYXN + Ribose 1-phosphate => Phosphate + Inosine in the cytosol. Inosine:Phosphate Alpha-D-Ribosyltransferase (EC 2.4.2.1, 2.4.2.15), encoded by lmo:lmo1856 or lmf:LMOf2365_1983.
- IMP + H2O <=> Inosine + Phosphate in the cytosol. 5'-AMP nucleotidase (EC 3.1.3.5, 3.1.3.99), encoded by pdh:B9T62_01610 or lmf:LMOf2365_0148 or bck:BCO26_2186.
- HYXN + deoxyribose-1-phosphate => Deoxyinosine + Phosphate in the cytosol. Deoxyinosine:orthophosphate ribosyltransferase (EC 2.4.2.1, 2.4.2.4), encoded by lmo:lmo1856 or lmf:LMOf2365_1983.
- PRPP + HYXN => PPi + H+ + IMP in the cytosol. Hypoxanthine Phosphoribosyltransferase (EC 2.4.2.8), encoded by lmf:LMOf2365_0230.
- GTP + L-Aspartate + IMP => Adenylosuccinate + Phosphate + GDP + 2 H+ in the cytosol. ADENYLOSUCCINATE-SYNTHASE-RXN (EC 6.3.4.4), encoded by lmf:LMOf2365_0065.
- Adenylosuccinate <=> AMP + Fumarate in the cytosol. 6-N-(1,2-dicarboxyethyl)AMP AMP-lyase (EC 4.3.2.2), encoded by lmf:LMOf2365_1798.
- SAICAR <=> Fumarate + AICAR in the cytosol. 6-N-(1,2-Dicarboxyethyl)Amp Amp-Lyase (EC 4.3.2.2), encoded by lmf:LMOf2365_1798.
- 10-Formyltetrahydrofolate + AICAR <=> FAICAR + Tetrahydrofolate in the cytosol. 10-Formyltetrahydrofolate:5'-phosphoribosyl-5-amino-4- (EC 2.1.2.3), encoded by lmf:LMOf2365_1790.
- 10-Formyltetrahydrofolate + GAR <=> H+ + Tetrahydrofolate + N-Formyl-GAR in the cytosol. Phosphoribosylglycinamide Formyltransferase (EC 2.1.2.2), encoded by lmf:LMOf2365_1791.
- N-Formyl-GAR + H2O + ATP + L-Glutamine => 5'-Phosphoribosylformylglycinamidine + ADP + Phosphate + L-Glutamate + H+ in the cytosol. Phosphoribosylformylglycinamidine Synthase (EC 6.3.5.3), encoded by hco:LOKO_01542 or tnr:Thena_1233.
- ATP + 5'-Phosphoribosylformylglycinamidine <=> ADP + Phosphate + H+ + AIR in the cytosol. Phosphoribosylformylglycinamidine Cyclo-Ligase (EC 6.3.3.1), encoded by ruk:A4V00_16220 or clt:CM240_2724 or lmf:LMOf2365_1792.
- H2CO3 + AIR + ATP => 5-phosphoribosyl-5-carboxyaminoimidazole + Phosphate + 2 H+ + ADP in the cytosol. 5-Amino-1-(5-Phospho-D-Ribosyl)Imidazole:Carbon-Dioxide Ligase (Adp-Forming) (EC 6.3.4.18), encoded by lmoz:LM1816_07472.
- FAICAR => H2O + IMP in the cytosol. IMP 1,2-hydrolase (decyclizing) (EC 2.1.2.3, 3.5.4.10), encoded by lmf:LMOf2365_1790.
- H2O + NAD + IMP <=> NADH + H+ + XMP in the cytosol. IMP dehydrogenase (EC 1.1.1.205), encoded by halp:DOS48_04445 or lmf:LMOf2365_0150 or kcr:Kcr_1078 or lmo:lmo2758.
- XMP + H2O => Xanthosine + Phosphate in the cytosol. Xanthosine 5'-Phosphate Phosphohydrolase (EC 3.1.3.5), encoded by pdh:B9T62_01610 or lmf:LMOf2365_0148 or bck:BCO26_2186.
- ATP + NH3 + XMP => PPi + AMP + 3 H+ + GMP in the cytosol. Gmp Synthetase (EC 6.3.4.1, 6.3.5.2), encoded by lmf:LMOf2365_1110 or lpp:lpp2859.
- GMP + H2O <=> Guanosine + Phosphate in the cytosol. 5'-AMP nucleotidase (EC 3.1.3.5), encoded by pdh:B9T62_01610 or lmf:LMOf2365_0148 or bck:BCO26_2186.
- ATP + H+ + GMP <=> ADP + GDP in the cytosol. Guanylate Kinase (EC 2.7.4.8), encoded by lmt:LMRG_00974.
- H2O + ATP + L-Glutamine + XMP => PPi + AMP + L-Glutamate + 3 H+ + GMP in the cytosol. GMP synthase (EC 6.3.5.2), encoded by lmf:LMOf2365_1110 or lpp:lpp2859.
- Adenine + deoxyribose-1-phosphate => Phosphate + Deoxyadenosine in the cytosol. Deoxyadenosine:orthophosphate ribosyltransferase (EC 2.4.2.1), encoded by lmo:lmo1856 or lmf:LMOf2365_1983.
- ATP + Deoxyadenosine <=> ADP + H+ + dAMP in the cytosol. ATP:deoxyadenosine 5'-phosphotransferase (EC 2.7.1.76), encoded by ldl:LBU_1779.
- dAMP + H2O => Deoxyadenosine + Phosphate in the cytosol. 2'-Deoxyadenosine 5'-monophosphate phosphohydrolase (EC 3.1.3.5), encoded by pdh:B9T62_01610 or lmf:LMOf2365_0148 or bck:BCO26_2186 or pam:PANA_2639.
- ATP + H+ + dAMP <=> ADP + dADP in the cytosol. Atp:Damp Phosphotransferase (EC 2.7.4.11, 2.7.4.3), encoded by lmf:LMOf2365_2584.
- dADP + Phosphoenolpyruvate + H+ <=> dATP + Pyruvate in the cytosol. dATP:pyruvate 2-O-phosphotransferase (EC 2.7.1.40), encoded by lmf:LMOf2365_1592.
- GDP + Phosphoenolpyruvate + H+ <=> Pyruvate + GTP in the cytosol. GTP:pyruvate 2-O-phosphotransferase (EC 2.7.1.40), encoded by lmf:LMOf2365_1592.
- Phosphoenolpyruvate + H+ + dGDP <=> dGTP + Pyruvate in the cytosol. dATP:pyruvate O2-phosphotransferase (EC 2.7.1.40), encoded by lmf:LMOf2365_1592.
- H2O + dGTP => PPi + 2 H+ + dGMP in the cytosol. 2'-Deoxyguanosine 5'-triphosphate diphosphohydrolase (EC 3.6.1.-, 3.6.1.19), encoded by gct:GC56T3_0826 or lmf:LMOf2365_1248 or ntr:B0W44_04475.
- dGMP + H2O => Deoxyguanosine + Phosphate in the cytosol. 2'-Deoxyguanosine 5'-monophosphate phosphohydrolase (EC 3.1.3.5), encoded by pdh:B9T62_01610 or lmf:LMOf2365_0148 or bck:BCO26_2186 or pam:PANA_2639.
- H2O + dGTP <=> Deoxyguanosine + H+ + Triphosphate in the cytosol. dGTP triphosphohydrolase (EC 3.1.5.1), encoded by lmf:LMOf2365_2636.
- ATP + H+ + dGMP <=> dGDP + ADP in the cytosol. Dgmp Phosphotransferase (EC 2.7.4.12, 2.7.4.8), encoded by lmt:LMRG_00974.
- GDP + trdrd <=> H2O + dGDP + trdox in the cytosol. 2'-Deoxyguanosine 5'-diphosphate:oxidized-thioredoxin (EC 1.17.4.1), encoded by lmf:LMOf2365_2186 or naa:Nps_03390 or lmo:lmo2155.
- ATP + dGDP <=> ADP + dGTP in the cytosol. Dgdp Phosphotransferase (EC 2.7.4.6), encoded by lmf:LMOf2365_1958.
- ADP + trdrd <=> H2O + dADP + trdox in the cytosol. 2'-Deoxyadenosine 5'-diphosphate:oxidized-thioredoxin (EC 1.17.4.1), encoded by lmf:LMOf2365_2186 or naa:Nps_03390 or lmo:lmo2155.
- ATP + dADP <=> ADP + dATP in the cytosol. Dadp Phosphotransferase (EC 2.7.4.6), encoded by lmf:LMOf2365_1958.
- XAN + Ribose 1-phosphate => Phosphate + Xanthosine in the cytosol. Xanthosine:Orthophosphate Ribosyltransferase (EC 2.4.2.-, 2.4.2.1), encoded by lmo:lmo1856 or lmf:LMOf2365_1983.
- Guanine + Ribose 1-phosphate => Phosphate + Guanosine in the cytosol. Purine Nucleoside Phosphorylase (EC 2.4.2.1, 2.4.2.15), encoded by lmo:lmo1856 or lmf:LMOf2365_1983.
- ADP + 2 H+ + Carbamoylphosphate => ATP + CO2 + NH3 in the cytosol. ATP:carbamate phosphotransferase (EC 2.7.2.2), encoded by lmf:LMOf2365_0048.
- ATP => cAMP + PPi + H+ in the cytosol. Adenylate Cyclase, Nucleus (EC 4.6.1.1), encoded by cap:CLDAP_05270 or apm:HIMB5_00008340 or arp:NIES39_E02730 or mmic:RN08_1798 or teh:GKE56_07695 or lfs:HFV01_24045 or bof:FQV39_14725 or len:LEP3755_10520 or ter:Tery_3412 or puv:PUV_17270 or aba:Acid345_2395 or mlg:CWB41_11695.
- H2O + cAMP => AMP + H+ in the cytosol. Adenosine 3',5'-Phosphate 5'-Nucleotidohydrolase, Nucleus (EC 3.1.4.17, 3.1.4.53), encoded by ccoh:SAMEA4530647_0482 or fsy:FsymDg_3445 or mmil:sm9_0626 or halg:HUG10_17610 or nic:DSQ20_08145.
- GTP => cGMP + PPi + H+ in the cytosol. Guanylate Cyclase, Nucleus (EC 4.6.1.1, 4.6.1.2), encoded by cap:CLDAP_05270 or apm:HIMB5_00008340 or arp:NIES39_E02730 or mmic:RN08_1798 or teh:GKE56_07695 or lfs:HFV01_24045 or bof:FQV39_14725 or len:LEP3755_10520 or ter:Tery_3412 or puv:PUV_17270 or aba:Acid345_2395 or mlg:CWB41_11695.
- XAN + PRPP => PPi + H+ + XMP in the cytosol. Xmp:Pyrophosphate Phosphoribosyltransferase (EC 2.4.2.22, 2.4.2.8), encoded by lmh:LMHCC_0672 or esg:EsVE80_15250 or lmf:LMOf2365_0230.
- PRPP + Guanine => PPi + H+ + GMP in the cytosol. Diphosphate 5-Phospho-Alpha-D-Ribosyltransferase (EC 2.4.2.22, 2.4.2.7, 2.4.2.8), encoded by lmh:LMHCC_0672 or syf:Synpcc7942_2454 or esg:EsVE80_15250 or lmf:LMOf2365_0230 or lmf:LMOf2365_1543.
- ADPribose + H2O => AMP + 2 H+ + ribose-5-phosphate in the cytosol. Adp-Ribose Pyrophosphatase (EC 3.6.1.-, 3.6.1.13, 3.6.1.21), encoded by lmf:LMOf2365_1995 or masy:DPH57_01655.
- PPi + APS => Sulfate + ATP in the cytosol. Sulfate Adenylyltransferase (EC 2.7.7.4), encoded by dvn:HQ394_03370 or fer:FNB15_04195 or nio:NITINOP_1277 or pmob:HG718_01310 or bsk:BCA52141_I1379 or bsym:CIT39_26695.
- ATP + APS <=> ADP + 3-phosphoadenylylsulfate + H+ in the cytosol. Adenylylsulfate Kinase (EC 2.7.1.25), encoded by dvn:HQ394_03370 or fer:FNB15_04195 or nio:NITINOP_1277 or pmob:HG718_01310 or bsk:BCA52141_I1379 or bsym:CIT39_26695.
- 5-Amino-4-imidazolecarboxyamide + PRPP => AICAR + PPi + H+ in the cytosol. 1-(5'-Phosphoribosyl)-5-Amino-4-Imidazolecarboxamide:Pyrophosphate Phosphoribosyltransferase (EC 2.4.2.7), encoded by syf:Synpcc7942_2454 or lmf:LMOf2365_1543.
- 5'-Phosphoribosyl-4-carboxy-5-aminoimidazole + ATP + L-Aspartate => SAICAR + ADP + Phosphate + 2 H+ in the cytosol. Phosphoribosylaminoimidazole-Succinocarboxamide Synthetase (EC 6.3.2.6), encoded by lmf:LMOf2365_1797.
- Urate + NADH + O2 + H+ => 5-Hydroxyisourate + H2O + NAD in the cytosol. Urate,Nadh:Oxygen Oxidoreductase (5-Hydroxyisourate Forming) (EC 1.14.13.113), encoded by kgy:EHF36_08190.
- ATP + GTP <=> Guanosine 5'-triphosphate,3'-diphosphate + AMP + 2 H+ in the cytosol. Gtp Diphosphokinase (EC 2.7.6.5), encoded by lmf:LMOf2365_0818 or lmf:LMOf2365_1542 or lmo:lmo0967.
- H2O + Guanosine 5'-triphosphate,3'-diphosphate => Guanosine 3',5'-bis(diphosphate) + Phosphate + H+ in the cytosol. Guanosine-5'-Triphosphate,3'-Diphosphate Pyrophosphatase (EC 3.6.1.11, 3.6.1.40), encoded by tav:G4V39_10830.
- H2O + Guanosine 3',5'-bis(diphosphate) => PPi + GDP in the cytosol. Guanosine-3',5'-bis(diphosphate) 3'-pyrophosphohydrolase (EC 3.1.7.2), encoded by lmf:LMOf2365_1542 or bmd:BMD_2402.
- H2O + L-Glutamine + PRPP => PPi + L-Glutamate + H+ + 5-Phosphoribosylamine in the cytosol. Glutamine Ribosylpyrophosphate 5-Phosphate Amidotransferase (EC 2.4.2.14), encoded by lmn:LM5578_1968.
- 5-Phosphoribosylamine + ATP + Glycine => GAR + ADP + Phosphate + H+ in the cytosol. Phosphoribosylglycinamide Synthetase (EC 6.3.4.13), encoded by lmf:LMOf2365_1789.
- 5'-Phosphoribosyl-4-carboxy-5-aminoimidazole => H+ + 5-phosphoribosyl-5-carboxyaminoimidazole in the cytosol. 5-carboxyamino-1-(5-phospho-D-ribosyl)imidazole carboxymutase (EC 5.4.99.18), encoded by lmf:LMOf2365_1800.
- Guanine + deoxyribose-1-phosphate => Phosphate + Deoxyguanosine in the cytosol. Deoxyguanosine:orthophosphate ribosyltransferase (EC 2.4.2.1, 2.4.2.4), encoded by lmo:lmo1856 or lmf:LMOf2365_1983.
- ATP + APS => AppppA + Sulfate + H+ in the cytosol. APS:ATP adenylyltransferase (EC 2.7.7.53), encoded by mmal:CKJ54_13250.
- H2O + AppppA <=> 2 ADP in the cytosol. Bis(5'-Nucleosyl)-Tetraphosphatase (Symmetrical) (EC 3.6.1.41), encoded by saln:SALB1_2097.
- ATP + ADP => Phosphate + H+ + AppppA in the cytosol. ADP:ATP adenylyltransferase (EC 2.7.7.53), encoded by mmal:CKJ54_13250.
- XTP + H2O => PPi + 2 H+ + XMP in the cytosol. XTP pyrophosphohydrolase (EC 3.6.1.-, 3.6.1.19, 3.6.1.66), encoded by gct:GC56T3_0826 or lmf:LMOf2365_1248 or ntr:B0W44_04475.
- H2O + GTP => PPi + 2 H+ + GMP in the cytosol. GTP diphosphohydrolase (diphosphate-forming) (EC 3.6.1.19, 3.6.1.8), encoded by gct:GC56T3_0826 or lmf:LMOf2365_1248 or ntr:B0W44_04475.
- ApppA + H2O => ADP + AMP + H+ in the cytosol. Bis(5'-Adenosyl)-Triphosphatase (EC 3.6.1.29), encoded by kdi:Krodi_0287.
- Allantoate + H2O + 2 H+ <=> Ureidoglycine + CO2 + NH3 in the cytosol. Allantoate deiminase (EC 3.5.3.9), encoded by lmf:LMOf2365_0566.
- ATP + AMP + H+ <=> 2 ADP in the cytosol. Adenylokinase (EC 2.7.4.3), encoded by lmf:LMOf2365_2584.
- ATP + IDP <=> ADP + ITP in the cytosol. ATP:IDP phosphotransferase (EC 2.7.4.6), encoded by lmf:LMOf2365_1958.
- H2O + ITP => PPi + 2 H+ + IMP in the cytosol. Inosine 5'-triphosphate pyrophosphohydrolase (EC 3.6.1.-, 3.6.1.19, 3.6.1.8), encoded by gct:GC56T3_0826 or lmf:LMOf2365_1248 or ntr:B0W44_04475.
- =>. ATP:ADP phosphatransferase, encoded by lmf:LMOf2365_1958. Closed in the default model.
- ATP + GDP <=> ADP + GTP in the cytosol. Gdp Phosphotransferase (EC 2.7.4.6), encoded by lmf:LMOf2365_1958.
- dIDP + ATP <=> dITP + ADP in the cytosol. Atp:Didp Phosphotransferase (EC 2.7.4.6), encoded by lmf:LMOf2365_1958.
- dITP + H2O => dIMP + PPi + 2 H+ in the cytosol. 2'-Deoxyinosine-5'-triphosphate pyrophosphohydrolase (EC 3.6.1.-, 3.6.1.19), encoded by gct:GC56T3_0826 or lmf:LMOf2365_1248 or ntr:B0W44_04475.

Genes: lmoz:LM1816_07472, gps:C427_1952, kzo:NCTC404_01161, aft:BBF96_01750, cmq:B840_02390, mmet:MCMEM_1083, lmf:LMOf2365_1881, saf:SULAZ_1426, aaxa:NCTC10138_00241, pdh:B9T62_01610, lmf:LMOf2365_0148, bck:BCO26_2186, pam:PANA_2639, lmf:LMOf2365_1790, lmf:LMOf2365_0048, cap:CLDAP_05270, apm:HIMB5_00008340, arp:NIES39_E02730, mmic:RN08_1798, teh:GKE56_07695, lfs:HFV01_24045, bof:FQV39_14725, len:LEP3755_10520, ter:Tery_3412, puv:PUV_17270, aba:Acid345_2395, mlg:CWB41_11695, hco:LOKO_01542, tnr:Thena_1233, lmh:LMHCC_0672, esg:EsVE80_15250, lmf:LMOf2365_0230, syf:Synpcc7942_2454, lmf:LMOf2365_1543, lmf:LMOf2365_1995, masy:DPH57_01655, dvn:HQ394_03370, fer:FNB15_04195, nio:NITINOP_1277, pmob:HG718_01310, bsk:BCA52141_I1379, bsym:CIT39_26695, lmf:LMOf2365_1789, ldl:LBU_1779, lmt:LMRG_00974, lmog:BN389_17690, lmf:LMOf2365_1797, kgy:EHF36_08190, lmf:LMOf2365_1592, lmf:LMOf2365_0818, lmf:LMOf2365_1542, lmo:lmo0967, ccoh:SAMEA4530647_0482, fsy:FsymDg_3445, mmil:sm9_0626, halg:HUG10_17610, nic:DSQ20_08145, tav:G4V39_10830, lmn:LM5578_1968, lmf:LMOf2365_2186, naa:Nps_03390, lmo:lmo2155, lmf:LMOf2365_0065, lmf:LMOf2365_1800, lmf:LMOf2365_1798, ruk:A4V00_16220, clt:CM240_2724, lmf:LMOf2365_1792, lmo:lmo1856, lmf:LMOf2365_1983, mmal:CKJ54_13250, gct:GC56T3_0826, lmf:LMOf2365_1248, ntr:B0W44_04475, kdi:Krodi_0287, bmd:BMD_2402, halp:DOS48_04445, lmf:LMOf2365_0150, kcr:Kcr_1078, lmo:lmo2758, lmf:LMOf2365_2636, saln:SALB1_2097, lmf:LMOf2365_1110, lpp:lpp2859, lmf:LMOf2365_0566, lmf:LMOf2365_1791, lmf:LMOf2365_2584, lmf:LMOf2365_1958

Subsystem: Purine metabolism